One subsystem of SRR9220554.asm1 (Gibbons-Lab/2021_microbiome_course_data), a genome-scale metabolic model of an organism or community that the file does not name: 12 reactions and 14 genes.
The model file names no subsystems; reactions are grouped by the subsystem or pathway that their identifiers have in BiGG, VMH, KEGG or MetaCyc, so a group may be only a fragment of its pathway.

- FADH2 + Fumarate -> FAD + Succinate in the cytosol. FRD (EC 1.3.5.1), encoded by k141_23_29 or (k141_23_29 and k141_23_30). Rhea 30343, 30344; KEGG R00408; MetaNetX MNXR99636.
- ATP + CoA + Succinate <-> ADP + Phosphate + Succinyl-CoA in the cytosol. Succinyl-CoA synthetase (ADP-forming) (EC 6.2.1.5), encoded by k141_22_111 and k141_22_112. Rhea 17661, 17662; KEGG R00405; MetaNetX MNXR104635.
- Fumarate + Menaquinol 8 -> Menaquinone 8 + Succinate in the cytosol. Fumarate reductase, encoded by k141_23_29 or (k141_23_29 and k141_23_30). Rhea 29215, 29216; MetaNetX MNXR99637.
- 2-Demethylmenaquinol 8 + Fumarate -> 2-Demethylmenaquinone 8 + Succinate in the cytosol. Fumarate reductase (EC 1.3.99.1), encoded by k141_23_29 or (k141_23_29 and k141_23_30). MetaNetX MNXR99639.
- L-Malate + NAD+ <-> H+ + NADH + Oxaloacetate in the cytosol. Malate dehydrogenase (EC 1.1.1.299, 1.1.1.37), encoded by k141_20_35 or k141_22_364. Rhea 21432, 21433; KEGG R00342; MetaNetX MNXR101439.
- Acetyl-CoA + H2O + Oxaloacetate -> Citrate + CoA + H+ in the cytosol. Citrate synthase (EC 2.3.3.1, 2.3.3.16, 2.3.3.3), encoded by k141_23_184. Rhea 16845, 16846; KEGG R00351; MetaNetX MNXR96920.
- Citrate <-> Isocitrate in the cytosol. Aconitate hydratase (EC 4.2.1.3), encoded by k141_22_300 or k141_23_475 or (k141_23_475 and k141_23_476). Rhea 10336, 10337; KEGG R01324; MetaNetX MNXR95384.
- Cis-Aconitate + H2O <-> Isocitrate in the cytosol. Aconitase (half-reaction B, Isocitrate hydro-lyase) (EC 4.2.1.3), encoded by k141_22_300 or k141_23_475. Rhea 22144, 22145; KEGG R01900; MetaNetX MNXR95387.
- Isocitrate + NADP+ <-> 2-Oxoglutarate + CO2 + NADPH in the cytosol. Isocitrate dehydrogenase (NADP) (EC 1.1.1.42), encoded by k141_11_10 or k141_22_25. Rhea 19629, 19630; KEGG R00267; MetaNetX MNXR100781.
- 2-Oxoglutarate + CoA + NAD+ -> CO2 + NADH + Succinyl-CoA in the cytosol. 2-Oxogluterate dehydrogenase (EC 1.2.1.52, 1.2.4.2, 1.8.1.4, 2.3.1.61), encoded by k141_22_200. Rhea 27786, 27787; KEGG R08549; MetaNetX MNXR95655.
- Citrate <-> Cis-Aconitate + H2O in the cytosol. Aconitase (half-reaction A, Citrate hydro-lyase) (EC 4.2.1.3), encoded by k141_22_300 or k141_23_475. Rhea 10228, 10229; KEGG R01325; MetaNetX MNXR95386.
- FADH2 + Fumarate -> FAD + Succinate in the cytosol. Succinate dehydrogenase (EC 1.3.5.1), encoded by k141_11_5 or k141_23_29 or (k141_23_29 and k141_23_30). Rhea 30343, 30344; KEGG R00408; MetaNetX MNXR99636.

Subsystem: Citric Acid Cycle